NAD metabolism in Acinetobacter haemolyticus NIPH 261
Subsystem of AGORA 1.03 Acinetobacter haemolyticus NIPH 261, a genome-scale metabolic model of Acinetobacter haemolyticus NIPH 261. It holds 19 reactions and 17 genes.

1. L-aspartate oxidase (ASPO1), EC 1.4.3.16, 1.4.3.2
   L-aspartate(1-) + H2O + O2 => Hydrogen peroxide + Ammonium + Oxaloacetate  (cytosol)
   Genes: g.31235.CDS.1893

2. L-aspartate oxidase (ASPO5), EC 1.5.99
   L-aspartate(1-) + Fumarate => H+ + Iminoaspartate + Succinate  (cytosol)

3. quinolinate synthase (QULNS), EC 2.5.1.72
   Dihydroxyacetone phosphate + Iminoaspartate => 2 H2O + phosphate + quinolinate(2-)  (cytosol)
   Genes: 1217986.3.peg.2927

4. Nicotinate-Nucleotide Diphosphorylase (Carboxylating) (NNDPR), EC 2.4.2.19
   2 H+ + 5-Phospho-alpha-D-ribose 1-diphosphate + quinolinate(2-) => CO2 + Nicotinate D-ribonucleotide + Diphosphate  (cytosol)
   Genes: 1217986.3.peg.3372

5. Nicotinate-Nucleotide Adenylyltransferase (NNATr), EC 2.7.7.1, 2.7.7.18
   ATP + H+ + Nicotinate D-ribonucleotide => Deamino-NAD+ + Diphosphate  (cytosol)
   Genes: unknown gene

6. NAD synthase (nh3) (NADS1), EC 6.3.1.5, 6.3.5.1
   ATP + Deamino-NAD+ + Ammonium => AMP + H+ + NAD+ + Diphosphate  (cytosol)
   Genes: 1217986.3.peg.2756

7. NAD Synthase (Glutamine-Hydrolysing) (NADS2), EC 6.3.5.1
   ATP + Deamino-NAD+ + L-glutamine + H2O => AMP + L-glutamate(1-) + H+ + NAD+ + Diphosphate  (cytosol)
   Genes: g.31235.CDS.2934

8. Nicotinate-nucleotide dimethylbenzimidazole phosphoribosyltransferase (NNDMBRT), EC 2.4.2.21
   5,6-Dimethylbenzimidazole + Nicotinate D-ribonucleotide => N1-(5-Phospho-alpha-D-ribosyl)-5,6-dimethylbenzimidazole + H+ + Nicotinate  (cytosol)
   Genes: g.31235.CDS.2215

9. NAPRTase (NAPRT), EC 2.4.2.11
   H+ + Nicotinate + 5-Phospho-alpha-D-ribose 1-diphosphate => Nicotinate D-ribonucleotide + Diphosphate  (cytosol)
   Genes: g.31235.CDS.167

10. Nicotinate D-Ribonucleotide Phosphohydrolase (NT5C), EC 3.1.3.-, 3.1.3.5
   H2O + Nicotinate D-ribonucleotide => Nicotinate D-ribonucleoside + phosphate  (cytosol)
   Genes: g.31235.CDS.377

11. L-aspartate oxidase (ASPO6), EC 1.4.3.16
   L-aspartate(1-) + O2 => Hydrogen peroxide + H+ + Iminoaspartate  (cytosol)
   Genes: g.31235.CDS.1893

12. L-aspartate oxidase (ASPO7)
   L-aspartate(1-) + FMN => Reduced FMN + H+ + Iminoaspartate  (cytosol)
   Genes: 1217986.3.peg.1301

13. NAD Kinase (NADK), EC 2.7.1.23
   ATP + NAD+ => ADP + H+ + NADP+  (cytosol)
   Genes: g.31235.CDS.2535

14. NAD kinase (dTTP) (NADK2), EC 2.7.1.23
   dTTP + NAD+ => dTDP + H+ + NADP+  (cytosol)
   Genes: g.31235.CDS.2535

15. nicotinamide-nucleotide adenylyltransferase (NMNAT), EC 2.7.7.1, 2.7.7.18
   ATP + H+ + NMN => NAD+ + Diphosphate  (cytosol)
   Genes: g.31235.CDS.1999

16. NMN phosphatase (NMNPH)
   ADP + H+ + NMN => ATP + N-Ribosylnicotinamide  (cytosol)
   Genes: g.31235.CDS.3167

17. nicotinamidase (NNAM), EC 3.5.1.19
   H2O + Nicotinamide => Nicotinate + Ammonium  (cytosol)
   Genes: g.31235.CDS.263

18. NAD(P) transhydrogenase (B-specific) (THD1)
   NAD+ + NADPH <=> NADH + NADP+  (cytosol)
   Genes: g.31235.CDS.2713 or (g.31235.CDS.3117 or g.31235.CDS.3168) or g.31235.CDS.3176

19. NAD(P) transhydrogenase (THD2), EC 1.6.1.1
   2 H+ [extracellular space] + NADH [cytosol] + NADP+ [cytosol] => 2 H+ [cytosol] + NAD+ [cytosol] + NADPH [cytosol]
   Genes: (g.31235.CDS.3176 and (g.31235.CDS.3168 or g.31235.CDS.3117)) or g.31235.CDS.2713